Novobiocin biosynthesis - Clostridium sp. OS1-26
KEGG pathway cloo00401
Organism: Clostridium sp. OS1-26 (Prokaryotes > Bacteria > Clostridia > Clostridium)
Derived from the reference map by orthology, which does not show that the pathway is active here.
Only part of this genome's gene assignments is listed here.
Class: Metabolism > Biosynthesis of other secondary metabolites

Reactions
  L-Tyrosine <=> 3-(4-Hydroxyphenyl)pyruvate. L-Tyrosine + 2-Oxoglutarate <=> 3-(4-Hydroxyphenyl)pyruvate + L-Glutamate (R00734, EC 2.6.1.1, 2.6.1.9). Catalysed by aspartate aminotransferase: RCG18_25890; histidinol-phosphate aminotransferase: hisC (RCG18_00305), hisC (RCG18_26355); aspartate aminotransferase: RCG18_25730.
